Synthesis and degradation of ketone bodies in Pusillimonas sp. (strain T7-7)
Subsystem of Path2Models BMID000000140593, a genome-scale metabolic model of Pusillimonas sp. (strain T7-7). It holds 4 reactions and 10 genes.
The model assigns no subsystems; reactions are grouped by the KEGG pathway of their KEGG reaction, so a group may be only a fragment of its pathway. Arrows are two-way because the pipeline did not curate directions.

reaction | equation | compartment | EC | gene rule | PMID
MNXR943_i: (R)-3-Hydroxybutanoate:NAD+ oxidoreductase | (R)-3-hydroxybutanoate + NAD(+) <-> H(+) + NADH(2-) + acetoacetate | intracellular | 1.1.1.30 | PT7_1908 | -
MNXR2984_i: (S)-3-hydroxy-3-methylglutaryl-CoA acetoacetate-lyase (acetyl-CoA-forming) | acetoacetate + acetyl-CoA(4-) <-> (3S)-3-hydroxy-3-methylglutaryl-CoA(5-) | intracellular | 4.1.3.4 | PT7_2188 or PT7_2568 or PT7_3388 | -
MNXR3946_i: succinyl-CoA:acetoacetate CoA-transferase | acetoacetate + succinyl-CoA(5-) <-> acetoacetyl-CoA(4-) + succinate(2-) | intracellular | 2.8.3.5 | PT7_1660 or PT7_1661 | -
MNXR341_i: Acetyl-CoA:acetyl-CoA C-acetyltransferase | CoA + acetoacetyl-CoA(4-) <-> 2 acetyl-CoA(4-) | intracellular | 2.3.1.16, 2.3.1.9 | PT7_0495 or PT7_0998 or PT7_2883 or PT7_3027 | -